Fatty acid elongation in Acetobacter aceti
Subsystem of a_aceti (swaldherr/dfba-microbedesign-leuven2023), a genome-scale metabolic model of Acetobacter aceti. It holds 7 reactions and 4 genes.
The model file names no subsystems; reactions are grouped by the subsystem or pathway that their identifiers have in BiGG, VMH, KEGG or MetaCyc, so a group may be only a fragment of its pathway.

- (S)-Hydroxydecanoyl-CoA <=> H2O + (2E)-Decenoyl-CoA in the cytosol. (S)-Hydroxydecanoyl-CoA hydro-lyase (EC 4.2.1.17, 4.2.1.74), encoded by fig|435.5.peg.3446 or A0U92_15175.
- (S)-3-Hydroxydodecanoyl-CoA <=> H2O + (2E)-Dodecenoyl-CoA in the cytosol. (S)-3-Hydroxydodecanoyl-CoA hydro-lyase (EC 4.2.1.17, 4.2.1.74), encoded by fig|435.5.peg.3446 or A0U92_15175.
- (S)-3-Hydroxyhexadecanoyl-CoA <=> H2O + (2E)-Hexadecenoyl-CoA in the cytosol. (S)-3-Hydroxyhexadecanoyl-CoA hydro-lyase (EC 4.2.1.17, 4.2.1.74), encoded by fig|435.5.peg.3446 or A0U92_15175.
- (S)-Hydroxyoctanoyl-CoA <=> H2O + (2E)-Octenoyl-CoA in the cytosol. (S)-Hydroxyoctanoyl-CoA hydro-lyase (EC 4.2.1.17, 4.2.1.74), encoded by fig|435.5.peg.3446 or A0U92_15175.
- NAD + (S)-Hydroxyhexanoyl-CoA <=> NADH + H+ + 3-Oxohexanoyl-CoA in the cytosol. (S)-Hydroxyhexanoyl-CoA:NAD+ oxidoreductase (EC 1.1.1.211, 1.1.1.35), encoded by fig|435.5.peg.515 or A0U92_02205.
- (S)-3-Hydroxytetradecanoyl-CoA <=> H2O + (2E)-Tetradecenoyl-CoA in the cytosol. (S)-3-Hydroxytetradecanoyl-CoA hydro-lyase (EC 4.2.1.17, 4.2.1.74), encoded by fig|435.5.peg.3446 or A0U92_15175.
- (S)-Hydroxyhexanoyl-CoA <=> H2O + (2E)-Hexenoyl-CoA in the cytosol. (S)-Hydroxyhexanoyl-CoA hydro-lyase (EC 4.2.1.-, 4.2.1.17, 4.2.1.74), encoded by fig|435.5.peg.3446 or A0U92_15175.